# Metabolic pathways - Enterococcus avium (part 1 of 6)
KEGG pathway eav01100
Organism: Enterococcus avium (Prokaryotes > Bacteria > Bacilli > Enterococcus)
Derived from the reference map by orthology, which does not show that the pathway is active here.
Class: Pathway map

## Fatty acid biosynthesis, elongation (module M00083, complete in this genome)
(1) Acetyl-[acyl-carrier protein] + Malonyl-[acyl-carrier protein] <=> Acetoacetyl-[acp]. Acetyl-[acyl-carrier protein] + Malonyl-[acyl-carrier protein] <=> Acetoacetyl-[acp] + CO2 + Acyl-carrier protein (R04355, EC 2.3.1.179). Catalysed by 3-oxoacyl-[acyl-carrier-protein] synthase II: fabF (EH197_18615).
(2) Acetoacetyl-[acp] <=> (3R)-3-Hydroxybutanoyl-[acyl-carrier protein]. (3R)-3-Hydroxybutanoyl-[acyl-carrier protein] + NADP+ <=> Acetoacetyl-[acp] + NADPH + H+ (R04533, EC 1.1.1.100). Catalysed by 3-oxoacyl-[acyl-carrier protein] reductase: EH197_00955, EH197_01350, EH197_10785, fabG (EH197_18620).
(3) (3R)-3-Hydroxybutanoyl-[acyl-carrier protein] <=> But-2-enoyl-[acyl-carrier protein]. (3R)-3-Hydroxybutanoyl-[acyl-carrier protein] <=> But-2-enoyl-[acyl-carrier protein] + H2O (R04428, EC 4.2.1.59). Catalysed by 3-hydroxyacyl-[acyl-carrier-protein] dehydratase: EH197_15020, fabZ (EH197_18605).
(4) But-2-enoyl-[acyl-carrier protein] <=> Butyryl-[acp]. Butyryl-[acp] + NAD+ <=> But-2-enoyl-[acyl-carrier protein] + NADH + H+ (R04429, EC 1.3.1.9). Catalysed by enoyl-[acyl-carrier protein] reductase I: fabI (EH197_15015). Alternatively: Butyryl-[acp] + NADP+ <=> But-2-enoyl-[acyl-carrier protein] + NADPH + H+ (R04430, EC 1.3.1.10). Catalysed by enoyl-[acyl-carrier protein] reductase I: fabI.
(5) Butyryl-[acp] + Malonyl-[acyl-carrier protein] <=> 3-Oxohexanoyl-[acp]. Butyryl-[acp] + Malonyl-[acyl-carrier protein] <=> 3-Oxohexanoyl-[acp] + CO2 + Acyl-carrier protein (R04952, EC 2.3.1.179). Catalysed by 3-oxoacyl-[acyl-carrier-protein] synthase II: fabF.
(6) 3-Oxohexanoyl-[acp] <=> (3R)-3-Hydroxyhexanoyl-[acyl-carrier protein]. (3R)-3-Hydroxyhexanoyl-[acyl-carrier protein] + NADP+ <=> 3-Oxohexanoyl-[acp] + NADPH + H+ (R04953, EC 1.1.1.100). Catalysed by 3-oxoacyl-[acyl-carrier protein] reductase: EH197_00955, EH197_01350, EH197_10785, fabG.
(7) (3R)-3-Hydroxyhexanoyl-[acyl-carrier protein] <=> trans-Hex-2-enoyl-[acp]. (3R)-3-Hydroxyhexanoyl-[acyl-carrier protein] <=> trans-Hex-2-enoyl-[acp] + H2O (R04954, EC 4.2.1.59). Catalysed by 3-hydroxyacyl-[acyl-carrier-protein] dehydratase: EH197_15020, fabZ.
(8) trans-Hex-2-enoyl-[acp] <=> Hexanoyl-[acp]. Hexanoyl-[acp] + NAD+ <=> trans-Hex-2-enoyl-[acp] + NADH + H+ (R04955, EC 1.3.1.9). Catalysed by enoyl-[acyl-carrier protein] reductase I: fabI. Alternatively: Hexanoyl-[acp] + NADP+ <=> trans-Hex-2-enoyl-[acp] + NADPH + H+ (R04956, EC 1.3.1.10). Catalysed by enoyl-[acyl-carrier protein] reductase I: fabI.
(9) Hexanoyl-[acp] + Malonyl-[acyl-carrier protein] <=> 3-Oxooctanoyl-[acp]. Hexanoyl-[acp] + Malonyl-[acyl-carrier protein] <=> 3-Oxooctanoyl-[acp] + CO2 + Acyl-carrier protein (R04957, EC 2.3.1.179). Catalysed by 3-oxoacyl-[acyl-carrier-protein] synthase II: fabF.
(10) 3-Oxooctanoyl-[acp] <=> (3R)-3-Hydroxyoctanoyl-[acyl-carrier protein]. (3R)-3-Hydroxyoctanoyl-[acyl-carrier protein] + NADP+ <=> 3-Oxooctanoyl-[acp] + NADPH + H+ (R04536, EC 1.1.1.100). Catalysed by 3-oxoacyl-[acyl-carrier protein] reductase: EH197_00955, EH197_01350, EH197_10785, fabG.
(11) (3R)-3-Hydroxyoctanoyl-[acyl-carrier protein] <=> trans-Oct-2-enoyl-[acp]. (3R)-3-Hydroxyoctanoyl-[acyl-carrier protein] <=> trans-Oct-2-enoyl-[acp] + H2O (R04537, EC 4.2.1.59). Catalysed by 3-hydroxyacyl-[acyl-carrier-protein] dehydratase: EH197_15020, fabZ.
(12) trans-Oct-2-enoyl-[acp] <=> Octanoyl-[acp]. Octanoyl-[acp] + NAD+ <=> trans-Oct-2-enoyl-[acp] + NADH + H+ (R04958, EC 1.3.1.9). Catalysed by enoyl-[acyl-carrier protein] reductase I: fabI. Alternatively: Octanoyl-[acp] + NADP+ <=> trans-Oct-2-enoyl-[acp] + NADPH + H+ (R04959, EC 1.3.1.10). Catalysed by enoyl-[acyl-carrier protein] reductase I: fabI.
(13) Octanoyl-[acp] + Malonyl-[acyl-carrier protein] <=> 3-Oxodecanoyl-[acp]. Octanoyl-[acp] + Malonyl-[acyl-carrier protein] <=> 3-Oxodecanoyl-[acp] + CO2 + Acyl-carrier protein (R04960, EC 2.3.1.179). Catalysed by 3-oxoacyl-[acyl-carrier-protein] synthase II: fabF.
(14) 3-Oxodecanoyl-[acp] <=> (3R)-3-Hydroxydecanoyl-[acyl-carrier protein]. (3R)-3-Hydroxydecanoyl-[acyl-carrier protein] + NADP+ <=> 3-Oxodecanoyl-[acp] + NADPH (R04534, EC 1.1.1.100). Catalysed by 3-oxoacyl-[acyl-carrier protein] reductase: EH197_00955, EH197_01350, EH197_10785, fabG.
(15) (3R)-3-Hydroxydecanoyl-[acyl-carrier protein] <=> trans-Dec-2-enoyl-[acp]. (3R)-3-Hydroxydecanoyl-[acyl-carrier protein] <=> trans-Dec-2-enoyl-[acp] + H2O (R04535, EC 4.2.1.59). Catalysed by 3-hydroxyacyl-[acyl-carrier-protein] dehydratase: EH197_15020, fabZ.
(16) trans-Dec-2-enoyl-[acp] <=> Decanoyl-[acp]. Decanoyl-[acp] + NAD+ <=> trans-Dec-2-enoyl-[acp] + NADH + H+ (R04961, EC 1.3.1.9). Catalysed by enoyl-[acyl-carrier protein] reductase I: fabI. Alternatively: Decanoyl-[acp] + NADP+ <=> trans-Dec-2-enoyl-[acp] + NADPH + H+ (R04962, EC 1.3.1.10). Catalysed by enoyl-[acyl-carrier protein] reductase I: fabI.
(17) Decanoyl-[acp] + Malonyl-[acyl-carrier protein] <=> 3-Oxododecanoyl-[acp]. Decanoyl-[acp] + Malonyl-[acyl-carrier protein] <=> 3-Oxododecanoyl-[acp] + CO2 + Acyl-carrier protein (R04963, EC 2.3.1.179). Catalysed by 3-oxoacyl-[acyl-carrier-protein] synthase II: fabF.
(18) 3-Oxododecanoyl-[acp] <=> (3R)-3-Hydroxydodecanoyl-[acyl-carrier protein]. (3R)-3-Hydroxydodecanoyl-[acyl-carrier protein] + NADP+ <=> 3-Oxododecanoyl-[acp] + NADPH + H+ (R04964, EC 1.1.1.100). Catalysed by 3-oxoacyl-[acyl-carrier protein] reductase: EH197_00955, EH197_01350, EH197_10785, fabG.
(19) (3R)-3-Hydroxydodecanoyl-[acyl-carrier protein] <=> trans-Dodec-2-enoyl-[acp]. (3R)-3-Hydroxydodecanoyl-[acyl-carrier protein] <=> trans-Dodec-2-enoyl-[acp] + H2O (R04965, EC 4.2.1.59). Catalysed by 3-hydroxyacyl-[acyl-carrier-protein] dehydratase: EH197_15020, fabZ.
(20) trans-Dodec-2-enoyl-[acp] <=> Dodecanoyl-[acyl-carrier protein]. Dodecanoyl-[acyl-carrier protein] + NAD+ <=> trans-Dodec-2-enoyl-[acp] + NADH + H+ (R04724, EC 1.3.1.9). Catalysed by enoyl-[acyl-carrier protein] reductase I: fabI. Alternatively: Dodecanoyl-[acyl-carrier protein] + NADP+ <=> trans-Dodec-2-enoyl-[acp] + NADPH + H+ (R04725, EC 1.3.1.10). Catalysed by enoyl-[acyl-carrier protein] reductase I: fabI.
(21) Dodecanoyl-[acyl-carrier protein] + Malonyl-[acyl-carrier protein] <=> 3-Oxotetradecanoyl-[acp]. Dodecanoyl-[acyl-carrier protein] + Malonyl-[acyl-carrier protein] <=> 3-Oxotetradecanoyl-[acp] + CO2 + Acyl-carrier protein (R04726, EC 2.3.1.179). Catalysed by 3-oxoacyl-[acyl-carrier-protein] synthase II: fabF.
(22) 3-Oxotetradecanoyl-[acp] <=> (3R)-3-Hydroxytetradecanoyl-[acyl-carrier protein]. (3R)-3-Hydroxytetradecanoyl-[acyl-carrier protein] + NADP+ <=> 3-Oxotetradecanoyl-[acp] + NADPH + H+ (R04566, EC 1.1.1.100). Catalysed by 3-oxoacyl-[acyl-carrier protein] reductase: EH197_00955, EH197_01350, EH197_10785, fabG.
(23) (3R)-3-Hydroxytetradecanoyl-[acyl-carrier protein] <=> trans-Tetradec-2-enoyl-[acp]. (3R)-3-Hydroxytetradecanoyl-[acyl-carrier protein] <=> trans-Tetradec-2-enoyl-[acp] + H2O (R04568, EC 4.2.1.59). Catalysed by 3-hydroxyacyl-[acyl-carrier-protein] dehydratase: EH197_15020, fabZ.
(24) trans-Tetradec-2-enoyl-[acp] <=> Tetradecanoyl-[acp]. Tetradecanoyl-[acp] + NAD+ <=> trans-Tetradec-2-enoyl-[acp] + NADH + H+ (R04966, EC 1.3.1.9). Catalysed by enoyl-[acyl-carrier protein] reductase I: fabI. Alternatively: Tetradecanoyl-[acp] + NADP+ <=> trans-Tetradec-2-enoyl-[acp] + NADPH + H+ (R04967, EC 1.3.1.10). Catalysed by enoyl-[acyl-carrier protein] reductase I: fabI.
(25) Tetradecanoyl-[acp] + Malonyl-[acyl-carrier protein] <=> 3-Oxohexadecanoyl-[acp]. Tetradecanoyl-[acp] + Malonyl-[acyl-carrier protein] <=> 3-Oxohexadecanoyl-[acp] + CO2 + Acyl-carrier protein (R04968, EC 2.3.1.179). Catalysed by 3-oxoacyl-[acyl-carrier-protein] synthase II: fabF.
(26) 3-Oxohexadecanoyl-[acp] <=> (3R)-3-Hydroxypalmitoyl-[acyl-carrier protein]. (3R)-3-Hydroxypalmitoyl-[acyl-carrier protein] + NADP+ <=> 3-Oxohexadecanoyl-[acp] + NADPH + H+ (R04543, EC 1.1.1.100). Catalysed by 3-oxoacyl-[acyl-carrier protein] reductase: EH197_00955, EH197_01350, EH197_10785, fabG.
(27) (3R)-3-Hydroxypalmitoyl-[acyl-carrier protein] <=> trans-Hexadec-2-enoyl-[acp]. (3R)-3-Hydroxypalmitoyl-[acyl-carrier protein] <=> trans-Hexadec-2-enoyl-[acp] + H2O (R04544, EC 4.2.1.59). Catalysed by 3-hydroxyacyl-[acyl-carrier-protein] dehydratase: EH197_15020, fabZ.
(28) trans-Hexadec-2-enoyl-[acp] <=> Hexadecanoyl-[acp]. Hexadecanoyl-[acp] + NAD+ <=> trans-Hexadec-2-enoyl-[acp] + NADH + H+ (R04969, EC 1.3.1.9). Catalysed by enoyl-[acyl-carrier protein] reductase I: fabI. Alternatively: Hexadecanoyl-[acp] + NADP+ <=> trans-Hexadec-2-enoyl-[acp] + NADPH + H+ (R04970, EC 1.3.1.10). Catalysed by enoyl-[acyl-carrier protein] reductase I: fabI.

## Cobalamin biosynthesis, anaerobic, uroporphyrinogen III => sirohydrochlorin => cobyrinate a,c-diamide (module M00924, complete in this genome)
(1) Uroporphyrinogen III <=> Precorrin 2. 2 S-Adenosyl-L-methionine + Uroporphyrinogen III <=> 2 S-Adenosyl-L-homocysteine + Precorrin 2 (R03194, EC 2.1.1.107). Catalysed by uroporphyrinogen III methyltransferase / synthase: cobA (EH197_13990).
(2) Precorrin 2 <=> Sirohydrochlorin. Precorrin 2 + NAD+ <=> Sirohydrochlorin + NADH + H+ (R03947, EC 1.3.1.76). Catalysed by precorrin-2 dehydrogenase: EH197_13915.
(3) Sirohydrochlorin <=> Cobalt-sirohydrochlorin. Sirohydrochlorin + Cobalt ion <=> Cobalt-sirohydrochlorin + 2 H+ (R05807, EC 4.99.1.3). Catalysed by sirohydrochlorin cobaltochelatase: EH197_13995.
(4) Cobalt-sirohydrochlorin <=> Cobalt-factor III. Cobalt-sirohydrochlorin + S-Adenosyl-L-methionine <=> Cobalt-factor III + S-Adenosyl-L-homocysteine (R05808, EC 2.1.1.151). Catalysed by precorrin-2/cobalt-factor-2 C20-methyltransferase: EH197_14000.
(5) Cobalt-factor III <=> Cobalt-precorrin 4. S-Adenosyl-L-methionine + Cobalt-factor III + Reduced acceptor <=> S-Adenosyl-L-homocysteine + Cobalt-precorrin 4 + Acceptor (R11580, EC 2.1.1.272). Catalysed by precorrin-3B C17-methyltransferase / cobalt-factor III methyltransferase: cobJ (EH197_13980).
(6) Cobalt-precorrin 4 <=> Cobalt-precorrin 5A. Cobalt-precorrin 4 + S-Adenosyl-L-methionine <=> Cobalt-precorrin 5A + S-Adenosyl-L-homocysteine (R05810, EC 2.1.1.271). Catalysed by precorrin-4/cobalt-precorrin-4 C11-methyltransferase: EH197_13970.
(7) Cobalt-precorrin 5A <=> Cobalt-precorrin 5B. Cobalt-precorrin 5A + H2O <=> Cobalt-precorrin 5B + Acetaldehyde (R07772, EC 3.7.1.12). Catalysed by cobalt-precorrin 5A hydrolase: EH197_13975.
(8) Cobalt-precorrin 5B <=> Cobalt-precorrin 6. Cobalt-precorrin 5B + S-Adenosyl-L-methionine <=> Cobalt-precorrin 6 + S-Adenosyl-L-homocysteine (R07773, EC 2.1.1.195). Catalysed by cobalt-precorrin-5B (C1)-methyltransferase: EH197_13955.
(9) Cobalt-precorrin 6 <=> Cobalt-dihydro-precorrin 6. Cobalt-precorrin 6 + NADH + H+ <=> Cobalt-dihydro-precorrin 6 + NAD+ (R05812, EC 1.3.1.106). Catalysed by precorrin-6A/cobalt-precorrin-6A reductase: cobK (EH197_13985).
(10) Cobalt-dihydro-precorrin 6 <=> Cobalt-precorrin 7. Cobalt-dihydro-precorrin 6 + S-Adenosyl-L-methionine <=> Cobalt-precorrin 7 + S-Adenosyl-L-homocysteine + CO2 (R07774, EC 2.1.1.196). Catalysed by cobalt-precorrin-6B (C15)-methyltransferase: EH197_13965.
(11) Cobalt-precorrin 7 <=> Cobalt-precorrin 8. Cobalt-precorrin 7 + S-Adenosyl-L-methionine <=> Cobalt-precorrin 8 + S-Adenosyl-L-homocysteine (R07775, EC 2.1.1.289). Catalysed by cobalt-precorrin-7 (C5)-methyltransferase: EH197_13960.
(12) Cobalt-precorrin 8 <=> Cobyrinate (R05814, EC 5.4.99.60). Catalysed by precorrin-8X/cobalt-precorrin-8 methylmutase: EH197_13950.
(13) Cobyrinate <=> Cob(II)yrinate a,c diamide. Cobyrinate + 2 L-Glutamine + 2 ATP + 2 H2O <=> Cob(II)yrinate a,c diamide + 2 L-Glutamate + 2 ADP + 2 Orthophosphate (R05815, EC 6.3.5.11). Catalysed by cobyrinic acid a,c-diamide synthase: EH197_13940.

## Pentose phosphate pathway (Pentose phosphate cycle) (module M00004, complete in this genome)
(1) beta-D-Glucose 6-phosphate <=> D-Glucono-1,5-lactone 6-phosphate. beta-D-Glucose 6-phosphate + NADP+ <=> D-Glucono-1,5-lactone 6-phosphate + NADPH + H+ (R02736, EC 1.1.1.363, 1.1.1.49). Catalysed by glucose-6-phosphate 1-dehydrogenase: EH197_19040. Alternatively: beta-D-Glucose 6-phosphate + NAD+ <=> D-Glucono-1,5-lactone 6-phosphate + NADH + H+ (R10907, EC 1.1.1.363). Catalysed by glucose-6-phosphate 1-dehydrogenase: EH197_19040.
(2) D-Glucono-1,5-lactone 6-phosphate <=> 6-Phospho-D-gluconate. D-Glucono-1,5-lactone 6-phosphate + H2O <=> 6-Phospho-D-gluconate (R02035, EC 3.1.1.31). Catalysed by 6-phosphogluconolactonase: EH197_19580.
(3) 6-Phospho-D-gluconate <=> D-Ribulose 5-phosphate. 6-Phospho-D-gluconate + NADP+ <=> D-Ribulose 5-phosphate + CO2 + NADPH + H+ (R01528, EC 1.1.1.44). Catalysed by 6-phosphogluconate dehydrogenase: gndA (EH197_16495). Alternatively: 6-Phospho-D-gluconate + NAD+ <=> D-Ribulose 5-phosphate + CO2 + NADH + H+ (R10221, EC 1.1.1.343). Catalysed by 6-phosphogluconate dehydrogenase: gndA.
(4) D-Ribulose 5-phosphate <=> D-Xylulose 5-phosphate (R01529, EC 5.1.3.1). Catalysed by ribulose-phosphate 3-epimerase: EH197_02725, rpe (EH197_04835), EH197_20875, EH197_22355.
(5) From the product of step 3: D-Ribulose 5-phosphate <=> D-Ribose 5-phosphate. D-Ribose 5-phosphate <=> D-Ribulose 5-phosphate (R01056, EC 5.3.1.6). Catalysed by ribose 5-phosphate isomerase A: rpiA (EH197_07785); ribose 5-phosphate isomerase B: rpiB (EH197_04840), rpiB (EH197_06185).
(6) D-Ribose 5-phosphate + D-Xylulose 5-phosphate <=> Sedoheptulose 7-phosphate + D-Glyceraldehyde 3-phosphate. Sedoheptulose 7-phosphate + D-Glyceraldehyde 3-phosphate <=> D-Ribose 5-phosphate + D-Xylulose 5-phosphate (R01641, EC 2.2.1.1). Catalysed by transketolase: EH197_03225, EH197_03230, tkt (EH197_05545), EH197_06225, EH197_06230, EH197_08245, EH197_08250, tkt (EH197_15090).
(7) Sedoheptulose 7-phosphate + D-Glyceraldehyde 3-phosphate <=> D-Erythrose 4-phosphate + D-Fructose 6-phosphate (R08575, EC 2.2.1.2). Catalysed by transaldolase: fsa (EH197_06190), fsa (EH197_06655).
(8) D-Erythrose 4-phosphate + D-Xylulose 5-phosphate <=> D-Fructose 6-phosphate + D-Glyceraldehyde 3-phosphate. D-Fructose 6-phosphate + D-Glyceraldehyde 3-phosphate <=> D-Erythrose 4-phosphate + D-Xylulose 5-phosphate (R01067, EC 2.2.1.1). Catalysed by transketolase: EH197_03225, EH197_03230, tkt, EH197_06225, EH197_06230, EH197_08245, EH197_08250.
(9) D-Fructose 6-phosphate <=> alpha-D-Glucose 6-phosphate. alpha-D-Glucose 6-phosphate <=> D-Fructose 6-phosphate (R13199, EC 5.3.1.9). Catalysed by glucose-6-phosphate isomerase: EH197_17015; glucose-6-phosphate isomerase, archaeal: EH197_20755, EH197_20760.
(10) alpha-D-Glucose 6-phosphate <=> beta-D-Glucose 6-phosphate (R02739, EC 5.3.1.9). Catalysed by glucose-6-phosphate isomerase: EH197_17015; glucose-6-phosphate isomerase, archaeal: EH197_20755, EH197_20760.

## Valine/isoleucine biosynthesis, pyruvate => valine / 2-oxobutanoate => isoleucine (module M00019, complete in this genome)
(1) Pyruvate <=> (S)-2-Acetolactate. (S)-2-Acetolactate + CO2 <=> 2 Pyruvate (R00226, EC 2.2.1.6). Catalysed by acetolactate synthase I/II/III large subunit: ilvB (EH197_13900), ilvB (EH197_16355), alsS (EH197_17220); acetolactate synthase I/III small subunit: ilvN (EH197_13905), ilvN (EH197_16350).
(2) (S)-2-Acetolactate <=> 3-Hydroxy-3-methyl-2-oxobutanoic acid (R05071, EC 1.1.1.86). Catalysed by ketol-acid reductoisomerase: ilvC (EH197_16345).
(3) 3-Hydroxy-3-methyl-2-oxobutanoic acid => (R)-2,3-Dihydroxy-3-methylbutanoate. (R)-2,3-Dihydroxy-3-methylbutanoate + NADP+ <=> 3-Hydroxy-3-methyl-2-oxobutanoic acid + NADPH + H+ (R04440, EC 1.1.1.86). Catalysed by ketol-acid reductoisomerase: ilvC.
  Alternative to steps 2-3: (S)-2-Acetolactate => (R)-2,3-Dihydroxy-3-methylbutanoate. (R)-2,3-Dihydroxy-3-methylbutanoate + NADP+ <=> (S)-2-Acetolactate + NADPH + H+ (R04439, EC 1.1.1.86). Catalysed by ketol-acid reductoisomerase: ilvC.
(4) (R)-2,3-Dihydroxy-3-methylbutanoate <=> 3-Methyl-2-oxobutanoic acid. (R)-2,3-Dihydroxy-3-methylbutanoate <=> 3-Methyl-2-oxobutanoic acid + H2O (R04441, EC 4.2.1.9). Catalysed by dihydroxy-acid dehydratase: ilvD (EH197_16360).
(5) 3-Methyl-2-oxobutanoic acid <=> L-Valine. L-Valine + 2-Oxoglutarate <=> 3-Methyl-2-oxobutanoic acid + L-Glutamate (R01214, EC 2.6.1.42). Catalysed by branched-chain amino acid aminotransferase: EH197_15010.
(6) New starting compound: 2-Oxobutanoate <=> (S)-2-Aceto-2-hydroxybutanoate. Pyruvate + 2-Oxobutanoate <=> (S)-2-Aceto-2-hydroxybutanoate + CO2 (R08648, EC 2.2.1.6). Catalysed by acetolactate synthase I/II/III large subunit: ilvB, alsS; acetolactate synthase I/III small subunit: ilvN.
(7) (S)-2-Aceto-2-hydroxybutanoate <=> (R)-3-Hydroxy-3-methyl-2-oxopentanoate (R05069, EC 1.1.1.86). Catalysed by ketol-acid reductoisomerase: ilvC.
(8) (R)-3-Hydroxy-3-methyl-2-oxopentanoate => (R)-2,3-Dihydroxy-3-methylpentanoate. (R)-2,3-Dihydroxy-3-methylpentanoate + NADP+ <=> (R)-3-Hydroxy-3-methyl-2-oxopentanoate + NADPH + H+ (R05068, EC 1.1.1.86). Catalysed by ketol-acid reductoisomerase: ilvC.
(9) (R)-2,3-Dihydroxy-3-methylpentanoate <=> (S)-3-Methyl-2-oxopentanoic acid. (R)-2,3-Dihydroxy-3-methylpentanoate <=> (S)-3-Methyl-2-oxopentanoic acid + H2O (R05070, EC 4.2.1.9). Catalysed by dihydroxy-acid dehydratase: ilvD.
(10) (S)-3-Methyl-2-oxopentanoic acid <=> L-Isoleucine. L-Isoleucine + 2-Oxoglutarate <=> (S)-3-Methyl-2-oxopentanoic acid + L-Glutamate (R02199, EC 2.6.1.42). Catalysed by branched-chain amino acid aminotransferase: EH197_15010.

## De novo purine biosynthesis, PRPP + glutamine => IMP (module M00048, complete in this genome)
(1) 5-Phospho-alpha-D-ribose 1-diphosphate + L-Glutamine <=> 5-Phosphoribosylamine. 5-Phosphoribosylamine + Diphosphate + L-Glutamate <=> L-Glutamine + 5-Phospho-alpha-D-ribose 1-diphosphate + H2O (R01072, EC 2.4.2.14). Catalysed by amidophosphoribosyltransferase: EH197_15895.
(2) 5-Phosphoribosylamine <=> 5'-Phosphoribosylglycinamide. ATP + 5-Phosphoribosylamine + Glycine <=> ADP + Orthophosphate + 5'-Phosphoribosylglycinamide (R04144, EC 6.3.4.13). Catalysed by phosphoribosylamine---glycine ligase: purD (EH197_15875).
(3) 5'-Phosphoribosylglycinamide <=> 5'-Phosphoribosyl-N-formylglycinamide. 10-Formyltetrahydrofolate + 5'-Phosphoribosylglycinamide <=> Tetrahydrofolate + 5'-Phosphoribosyl-N-formylglycinamide (R04325, EC 2.1.2.2). Catalysed by phosphoribosylglycinamide formyltransferase 1: purN (EH197_15885).
(4) 5'-Phosphoribosyl-N-formylglycinamide <=> 2-(Formamido)-N1-(5'-phosphoribosyl)acetamidine. ATP + 5'-Phosphoribosyl-N-formylglycinamide + L-Glutamine + H2O <=> ADP + Orthophosphate + 2-(Formamido)-N1-(5'-phosphoribosyl)acetamidine + L-Glutamate (R04463, EC 6.3.5.3). Catalysed by phosphoribosylformylglycinamidine synthase subunit PurS: purS (EH197_15910); phosphoribosylformylglycinamidine synthase subunit PurQ / glutaminase: purQ (EH197_15905); phosphoribosylformylglycinamidine synthase subunit PurL: purL (EH197_15900).
(5) 2-(Formamido)-N1-(5'-phosphoribosyl)acetamidine <=> Aminoimidazole ribotide. ATP + 2-(Formamido)-N1-(5'-phosphoribosyl)acetamidine <=> ADP + Orthophosphate + Aminoimidazole ribotide (R04208, EC 6.3.3.1). Catalysed by phosphoribosylformylglycinamidine cyclo-ligase: EH197_15890.
(6) Aminoimidazole ribotide <=> 5-Carboxyamino-1-(5-phospho-D-ribosyl)imidazole. ATP + Aminoimidazole ribotide + HCO3- <=> ADP + Orthophosphate + 5-Carboxyamino-1-(5-phospho-D-ribosyl)imidazole (R07404, EC 6.3.4.18). Catalysed by 5-(carboxyamino)imidazole ribonucleotide synthase: purK (EH197_15930).
(7) 5-Carboxyamino-1-(5-phospho-D-ribosyl)imidazole <=> 1-(5-Phospho-D-ribosyl)-5-amino-4-imidazolecarboxylate (R07405, EC 5.4.99.18). Catalysed by 5-(carboxyamino)imidazole ribonucleotide mutase: purE (EH197_15935).
(8) 1-(5-Phospho-D-ribosyl)-5-amino-4-imidazolecarboxylate <=> 1-(5'-Phosphoribosyl)-5-amino-4-(N-succinocarboxamide)-imidazole. ATP + 1-(5-Phospho-D-ribosyl)-5-amino-4-imidazolecarboxylate + L-Aspartate <=> ADP + Orthophosphate + 1-(5'-Phosphoribosyl)-5-amino-4-(N-succinocarboxamide)-imidazole (R04591, EC 6.3.2.6). Catalysed by phosphoribosylaminoimidazole-succinocarboxamide synthase: EH197_15915, EH197_17080.
(9) 1-(5'-Phosphoribosyl)-5-amino-4-(N-succinocarboxamide)-imidazole <=> 1-(5'-Phosphoribosyl)-5-amino-4-imidazolecarboxamide. 1-(5'-Phosphoribosyl)-5-amino-4-(N-succinocarboxamide)-imidazole <=> Fumarate + 1-(5'-Phosphoribosyl)-5-amino-4-imidazolecarboxamide (R04559, EC 4.3.2.2). Catalysed by adenylosuccinate lyase: purB (EH197_15925).
(10) 1-(5'-Phosphoribosyl)-5-amino-4-imidazolecarboxamide <=> 1-(5'-Phosphoribosyl)-5-formamido-4-imidazolecarboxamide. 10-Formyltetrahydrofolate + 1-(5'-Phosphoribosyl)-5-amino-4-imidazolecarboxamide <=> Tetrahydrofolate + 1-(5'-Phosphoribosyl)-5-formamido-4-imidazolecarboxamide (R04560, EC 2.1.2.3). Catalysed by phosphoribosylaminoimidazolecarboxamide formyltransferase / IMP cyclohydrolase: purH (EH197_15880).
(11) 1-(5'-Phosphoribosyl)-5-formamido-4-imidazolecarboxamide <=> IMP. IMP + H2O <=> 1-(5'-Phosphoribosyl)-5-formamido-4-imidazolecarboxamide (R01127, EC 3.5.4.10). Catalysed by phosphoribosylaminoimidazolecarboxamide formyltransferase / IMP cyclohydrolase: purH.

## Histidine biosynthesis, PRPP => histidine (module M00026, complete in this genome)
(1) 5-Phospho-alpha-D-ribose 1-diphosphate <=> 1-(5-Phospho-D-ribosyl)-ATP. 1-(5-Phospho-D-ribosyl)-ATP + Diphosphate <=> ATP + 5-Phospho-alpha-D-ribose 1-diphosphate (R01071, EC 2.4.2.17). Catalysed by ATP phosphoribosyltransferase: EH197_10930.
(2) 1-(5-Phospho-D-ribosyl)-ATP <=> Phosphoribosyl-AMP. 1-(5-Phospho-D-ribosyl)-ATP + H2O <=> Phosphoribosyl-AMP + Diphosphate (R04035, EC 3.6.1.31). Catalysed by phosphoribosyl-AMP cyclohydrolase / phosphoribosyl-ATP pyrophosphohydrolase: EH197_10965.
(3) Phosphoribosyl-AMP <=> 5-(5-Phospho-D-ribosylaminoformimino)-1-(5-phosphoribosyl)-imidazole-4-carboxamide. Phosphoribosyl-AMP + H2O <=> 5-(5-Phospho-D-ribosylaminoformimino)-1-(5-phosphoribosyl)-imidazole-4-carboxamide (R04037, EC 3.5.4.19). Catalysed by phosphoribosyl-AMP cyclohydrolase / phosphoribosyl-ATP pyrophosphohydrolase: EH197_10965.
(4) 5-(5-Phospho-D-ribosylaminoformimino)-1-(5-phosphoribosyl)-imidazole-4-carboxamide <=> N-(5'-Phospho-D-1'-ribulosylformimino)-5-amino-1-(5''-phospho-D-ribosyl)-4-imidazolecarboxamide (R04640, EC 5.3.1.16). Catalysed by phosphoribosylformimino-5-aminoimidazole carboxamide ribotide isomerase: hisA (EH197_10955).
(5) N-(5'-Phospho-D-1'-ribulosylformimino)-5-amino-1-(5''-phospho-D-ribosyl)-4-imidazolecarboxamide <=> D-erythro-1-(Imidazol-4-yl)glycerol 3-phosphate. N-(5'-Phospho-D-1'-ribulosylformimino)-5-amino-1-(5''-phospho-D-ribosyl)-4-imidazolecarboxamide + L-Glutamine <=> D-erythro-1-(Imidazol-4-yl)glycerol 3-phosphate + 1-(5'-Phosphoribosyl)-5-amino-4-imidazolecarboxamide + L-Glutamate (R04558, EC 4.3.2.10). Catalysed by imidazole glycerol-phosphate synthase subunit HisF: hisF (EH197_10960); imidazole glycerol-phosphate synthase subunit HisH: hisH (EH197_10950).
(6) D-erythro-1-(Imidazol-4-yl)glycerol 3-phosphate <=> 3-(Imidazol-4-yl)-2-oxopropyl phosphate. D-erythro-1-(Imidazol-4-yl)glycerol 3-phosphate <=> 3-(Imidazol-4-yl)-2-oxopropyl phosphate + H2O (R03457, EC 4.2.1.19). Catalysed by imidazoleglycerol-phosphate dehydratase: hisB (EH197_10945).
(7) 3-(Imidazol-4-yl)-2-oxopropyl phosphate <=> L-Histidinol phosphate. L-Histidinol phosphate + 2-Oxoglutarate <=> 3-(Imidazol-4-yl)-2-oxopropyl phosphate + L-Glutamate (R03243, EC 2.6.1.9). Catalysed by histidinol-phosphate aminotransferase: EH197_10940.
(8) L-Histidinol phosphate <=> L-Histidinol. L-Histidinol phosphate + H2O <=> L-Histidinol + Orthophosphate (R03013, EC 3.1.3.15). Catalysed by histidinol-phosphatase (PHP family): EH197_10970, EH197_17660.
(9) L-Histidinol <=> L-Histidinal. L-Histidinol + NAD+ <=> L-Histidinal + NADH + H+ (R03012, EC 1.1.1.23). Catalysed by histidinol dehydrogenase: hisD (EH197_10935).
(10) L-Histidinal <=> L-Histidine. L-Histidinal + H2O + NAD+ <=> L-Histidine + NADH + H+ (R01163, EC 1.1.1.23). Catalysed by histidinol dehydrogenase: hisD.

## Glycolysis (Embden-Meyerhof pathway), glucose => pyruvate (module M00001, complete in this genome)
(1) alpha-D-Glucose <=> alpha-D-Glucose 6-phosphate. ATP + alpha-D-Glucose <=> ADP + alpha-D-Glucose 6-phosphate (R01786, EC 2.7.1.2). Catalysed by glucokinase: EH197_02920, EH197_06550, EH197_18420, EH197_20090.
(2) alpha-D-Glucose 6-phosphate <=> D-Fructose 6-phosphate. Reaction R13199 (EH197_17015, EH197_20755, EH197_20760), as in step 9 of module M00004.
(3) D-Fructose 6-phosphate <=> D-Fructose 1,6-bisphosphate. ATP + D-Fructose 6-phosphate <=> ADP + D-Fructose 1,6-bisphosphate (R00756, EC 2.7.1.11). Catalysed by 6-phosphofructokinase 1: EH197_08795, pfkA (EH197_16515).
(4) D-Fructose 1,6-bisphosphate <=> Glycerone phosphate + D-Glyceraldehyde 3-phosphate (R01068, EC 4.1.2.13). Catalysed by fructose-bisphosphate aldolase, class II: EH197_02665, EH197_05405, EH197_06300, EH197_12635, EH197_12680, EH197_13540, EH197_13730, EH197_19425, EH197_20190, EH197_20880, EH197_22625, EH197_22630; fructose-bisphosphate aldolase, class I: EH197_03450.
(5) Glycerone phosphate <=> D-Glyceraldehyde 3-phosphate. D-Glyceraldehyde 3-phosphate <=> Glycerone phosphate (R01015, EC 5.3.1.1). Catalysed by triosephosphate isomerase (TIM): EH197_04925, EH197_05410, EH197_06195, EH197_13700.
(6) D-Glyceraldehyde 3-phosphate <=> 3-Phospho-D-glyceroyl phosphate. D-Glyceraldehyde 3-phosphate + Orthophosphate + NAD+ <=> 3-Phospho-D-glyceroyl phosphate + NADH + H+ (R01061, EC 1.2.1.12). Catalysed by glyceraldehyde 3-phosphate dehydrogenase (phosphorylating): gap (EH197_13690), gap (EH197_15030).
(7) 3-Phospho-D-glyceroyl phosphate <=> 3-Phospho-D-glycerate. ATP + 3-Phospho-D-glycerate <=> ADP + 3-Phospho-D-glyceroyl phosphate (R01512, EC 2.7.2.3). Catalysed by phosphoglycerate kinase: pgk (EH197_13695).
(8) 3-Phospho-D-glycerate <=> 2-Phospho-D-glycerate. 2-Phospho-D-glycerate <=> 3-Phospho-D-glycerate (R01518, EC 5.4.2.11). Catalysed by 2,3-bisphosphoglycerate-dependent phosphoglycerate mutase: EH197_07780, EH197_16110.
(9) 2-Phospho-D-glycerate <=> Phosphoenolpyruvate. 2-Phospho-D-glycerate <=> Phosphoenolpyruvate + H2O (R00658, EC 4.2.1.11). Catalysed by enolase 1/2/3: EH197_13705.
(10) Phosphoenolpyruvate <=> Pyruvate. ATP + Pyruvate <=> ADP + Phosphoenolpyruvate (R00200, EC 2.7.1.40). Catalysed by pyruvate kinase: pyk (EH197_16510).

## Riboflavin biosynthesis, plants and bacteria, GTP => riboflavin/FMN/FAD (module M00125, complete in this genome)
(1) GTP <=> 2,5-Diamino-6-(5-phospho-D-ribosylamino)pyrimidin-4(3H)-one. GTP + 4 H2O <=> Formate + 2,5-Diamino-6-(5-phospho-D-ribosylamino)pyrimidin-4(3H)-one + 2 Orthophosphate (R00425, EC 3.5.4.25). Catalysed by 3,4-dihydroxy 2-butanone 4-phosphate synthase / GTP cyclohydrolase II: EH197_04655.
(2) 2,5-Diamino-6-(5-phospho-D-ribosylamino)pyrimidin-4(3H)-one <=> 5-Amino-6-(5'-phosphoribosylamino)uracil. 2,5-Diamino-6-(5-phospho-D-ribosylamino)pyrimidin-4(3H)-one + H2O <=> 5-Amino-6-(5'-phosphoribosylamino)uracil + Ammonia (R03459, EC 3.5.4.26). Catalysed by diaminohydroxyphosphoribosylaminopyrimidine deaminase / 5-amino-6-(5-phosphoribosylamino)uracil reductase: ribD (EH197_04645).
(3) 5-Amino-6-(5'-phosphoribosylamino)uracil <=> 5-Amino-6-(5'-phospho-D-ribitylamino)uracil. 5-Amino-6-(5'-phospho-D-ribitylamino)uracil + NADP+ <=> 5-Amino-6-(5'-phosphoribosylamino)uracil + NADPH + H+ (R03458, EC 1.1.1.193). Catalysed by diaminohydroxyphosphoribosylaminopyrimidine deaminase / 5-amino-6-(5-phosphoribosylamino)uracil reductase: ribD.
(4) 5-Amino-6-(5'-phospho-D-ribitylamino)uracil <=> 5-Amino-6-(1-D-ribitylamino)uracil. 5-Amino-6-(5'-phospho-D-ribitylamino)uracil + H2O <=> 5-Amino-6-(1-D-ribitylamino)uracil + Orthophosphate (R07280, EC 3.1.3.104). Catalysed by 5-amino-6-(5-phospho-D-ribitylamino)uracil phosphatase: EH197_16545.
(5) New starting compound: D-Ribulose 5-phosphate <=> L-3,4-Dihydroxybutan-2-one 4-phosphate. D-Ribulose 5-phosphate <=> L-3,4-Dihydroxybutan-2-one 4-phosphate + Formate (R07281, EC 4.1.99.12). Catalysed by 3,4-dihydroxy 2-butanone 4-phosphate synthase / GTP cyclohydrolase II: EH197_04655.
(6) 5-Amino-6-(1-D-ribitylamino)uracil + L-3,4-Dihydroxybutan-2-one 4-phosphate <=> 6,7-Dimethyl-8-(D-ribityl)lumazine. 5-Amino-6-(1-D-ribitylamino)uracil + L-3,4-Dihydroxybutan-2-one 4-phosphate <=> 6,7-Dimethyl-8-(D-ribityl)lumazine + 2 H2O + Orthophosphate (R04457, EC 2.5.1.78). Catalysed by 6,7-dimethyl-8-ribityllumazine synthase: EH197_04660.
(7) 6,7-Dimethyl-8-(D-ribityl)lumazine <=> Riboflavin. 2 6,7-Dimethyl-8-(D-ribityl)lumazine <=> Riboflavin + 5-Amino-6-(1-D-ribitylamino)uracil (R00066, EC 2.5.1.9). Catalysed by riboflavin synthase: EH197_04650.
(8) Riboflavin <=> FMN. ATP + Riboflavin <=> ADP + FMN (R00549, EC 2.7.1.26). Catalysed by riboflavin kinase / FMN adenylyltransferase: ribF (EH197_18245).
(9) FMN <=> FAD. ATP + FMN <=> Diphosphate + FAD (R00161, EC 2.7.7.2). Catalysed by riboflavin kinase / FMN adenylyltransferase: ribF.

## Methionine biosynthesis, aspartate => homoserine => methionine (module M00017, complete in this genome)
(1) L-Aspartate <=> 4-Phospho-L-aspartate. ATP + L-Aspartate <=> ADP + 4-Phospho-L-aspartate (R00480, EC 2.7.2.4). Catalysed by aspartate kinase: EH197_10335.
(2) 4-Phospho-L-aspartate <=> L-Aspartate 4-semialdehyde. L-Aspartate 4-semialdehyde + Orthophosphate + NADP+ <=> 4-Phospho-L-aspartate + NADPH + H+ (R02291, EC 1.2.1.11). Catalysed by aspartate-semialdehyde dehydrogenase: EH197_09690.
(3) L-Aspartate 4-semialdehyde <=> L-Homoserine. L-Homoserine + NAD+ <=> L-Aspartate 4-semialdehyde + NADH + H+ (R01773, EC 1.1.1.3). Catalysed by homoserine dehydrogenase: EH197_10850. Alternatively: L-Homoserine + NADP+ <=> L-Aspartate 4-semialdehyde + NADPH + H+ (R01775, EC 1.1.1.3). Catalysed by homoserine dehydrogenase: EH197_10850.
(4) L-Homoserine <=> O-Succinyl-L-homoserine. Succinyl-CoA + L-Homoserine <=> CoA + O-Succinyl-L-homoserine (R01777, EC 2.3.1.46). Catalysed by homoserine O-succinyltransferase/O-acetyltransferase: metA (EH197_10870).
(5) O-Succinyl-L-homoserine <=> L-Cystathionine. O-Succinyl-L-homoserine + L-Cysteine <=> L-Cystathionine + Succinate (R03260, EC 2.5.1.48). Catalysed by cystathionine gamma-synthase: EH197_02035.
(6) From the product of step 3: L-Homoserine <=> O-Phospho-L-homoserine. ATP + L-Homoserine <=> ADP + O-Phospho-L-homoserine (R01771, EC 2.7.1.39). Catalysed by homoserine kinase: EH197_10860.
(7) O-Phospho-L-homoserine <=> L-Cystathionine. Reaction R13363. No gene is listed for this step.
(8) L-Cystathionine <=> L-Homocysteine. L-Cystathionine + H2O <=> L-Homocysteine + Ammonia + Pyruvate (R01286, EC 4.4.1.13). Catalysed by cysteine-S-conjugate beta-lyase: EH197_07310, EH197_20740; cysteine-S-conjugate beta-lyase: EH197_02040, EH197_04040, EH197_09125, EH197_10120, EH197_23450.
